Citric Acid Cycle in Homo sapiens
Subsystem of tissueModel_scramble (opencobra/cobratoolbox), a genome-scale metabolic model of Homo sapiens. It holds 14 reactions and 23 genes.

1. ATP-Citrate lyase, EC 2.3.3.8, 4.1.3.6
   ATP C10H12N5O13P3 + Citrate + Coenzyme A → Acetyl-CoA + ADP C10H12N5O10P2 + Oxaloacetate + Phosphate  (cytosol)
   Genes: (ACLY) or (ACLY)

2. Malate dehydrogenase, EC 1.1.1.299, 1.1.1.37
   mal-L + Nicotinamide adenine dinucleotide ⇌ H+ + Nicotinamide adenine dinucleotide - reduced + Oxaloacetate  (cytosol)
   Genes: (MDH1B) or (MDH1)

3. Aconitate hydratase, EC 4.2.1.3
   Citrate → Isocitrate  (cytosol)
   Genes: (IREB2) or (ACO1)

4. ICDHy
   Isocitrate + Nicotinamide adenine dinucleotide phosphate → 2-Oxoglutarate + CO2 + Nicotinamide adenine dinucleotide phosphate - reduced  (cytosol)
   Genes: IDH1

5. Citrate lyase, EC 4.1.3.6
   Citrate → Acetate + Oxaloacetate  (cytosol)
   Genes: (CLYBL) or (CLYBL)

6. Fumarase, EC 4.2.1.2
   Fumarate + H2O ⇌ mal-L  (cytosol)
   Genes: FH

7. Succinate dehydrogenase, EC 1.3.5.1
   Flavin adenine dinucleotide oxidized + Succinate → Flavin adenine dinucleotide reduced + Fumarate  (mitochondrion)
   Genes: SDHA and SDHD and SDHC and SDHB

8. Fumarase  mitochondrial, EC 4.2.1.2
   Fumarate + H2O ⇌ mal-L  (mitochondrion)
   Genes: FH

9. Malate dehydrogenase  mitochondrial, EC 1.1.1.299, 1.1.1.37
   mal-L + Nicotinamide adenine dinucleotide ⇌ H+ + Nicotinamide adenine dinucleotide - reduced + Oxaloacetate  (mitochondrion)
   Genes: MDH2

10. Citrate synthase, EC 2.3.3.1, 2.3.3.16, 2.3.3.3
   Acetyl-CoA + H2O + Oxaloacetate → Citrate + Coenzyme A + H+  (mitochondrion)
   Genes: (CS) or (CS)

11. Aconitate hydratase, EC 4.2.1.3
   Citrate ⇌ Isocitrate  (mitochondrion)
   Genes: ACO2

12. Isocitrate dehydrogenase  NAD, EC 1.1.1.286, 1.1.1.41
   Isocitrate + Nicotinamide adenine dinucleotide → 2-Oxoglutarate + CO2 + Nicotinamide adenine dinucleotide - reduced  (mitochondrion)
   Genes: (IDH3G and IDH3B and IDH3A) or (IDH3B and IDH3G and IDH3A) or (IDH3B and IDH3G and IDH3A) or (IDH3B and IDH3G and IDH3A) or (IDH3G and IDH3A and IDH3B) or (IDH3G and IDH3A and IDH3B)

13. 2-oxoglutarate dehydrogenase, EC 1.2.1.52, 1.2.4.2, 1.8.1.4
   2-Oxoglutarate + Coenzyme A + Nicotinamide adenine dinucleotide → CO2 + Nicotinamide adenine dinucleotide - reduced + Succinyl-CoA  (mitochondrion)
   Genes: (OGDH) and (DLD and PDHX) and (DLST) or (OGDH) and (DLD and PDHX) and (DLST)

14. ICDHyrm
   Isocitrate + Nicotinamide adenine dinucleotide phosphate ⇌ 2-Oxoglutarate + CO2 + Nicotinamide adenine dinucleotide phosphate - reduced  (mitochondrion)
   Genes: IDH2